2702.464 (emmamglass/bacterialvaginosis_interactions): D-Glutamine and D-glutamate metabolism
Organism: Gardnerella vaginalis
3 reactions and 3 genes.
The model file names no subsystems; reactions are grouped by the subsystem or pathway that their identifiers have in BiGG, VMH, KEGG or MetaCyc, so a group may be only a fragment of its pathway.
Gene identifiers with a prefix, such as gva:HMPREF0424_1100, appear to be sequence matches in KEGG and can belong to other species.

1. UDP-N-acetylmuramate:L-alanine ligase (ADP-forming), EC 6.3.2.8
   UDP-MurNAc + ATP + L-Alanine → UDP-N-acetylmuramoyl-L-alanine + ADP + Phosphate + H+  (cytosol)
   Genes: gva:HMPREF0424_1100

2. UDP-N-acetylmuramoyl-L-alanine:D-glutamate ligase(ADP-forming), EC 6.3.2.9
   UDP-N-acetylmuramoyl-L-alanine + ATP + D-Glutamate → UDP-N-acetylmuramoyl-L-alanyl-D-glutamate + ADP + Phosphate + H+  (cytosol)
   Genes: gva:HMPREF0424_1103

3. Glutamate Racemase, EC 5.1.1.3
   L-Glutamate ⇌ D-Glutamate  (cytosol)
   Genes: gva:HMPREF0424_0440

Genes: gva:HMPREF0424_1100, gva:HMPREF0424_0440, gva:HMPREF0424_1103